KBase model GCF_000091465.1: Fatty acid elongation
Organism: Vibrio atlanticus
18 reactions and 6 genes.
The model file names no subsystems; reactions are grouped by the subsystem or pathway that their identifiers have in BiGG, VMH, KEGG or MetaCyc, so a group may be only a fragment of its pathway.

1. (S)-3-Hydroxyhexadecanoyl-CoA:NAD+ oxidoreductase (rxn03239_c0), EC 1.1.1.211, 1.1.1.35
   NAD + (S)-3-Hydroxyhexadecanoyl-CoA <=> NADH + H+ + 3-Oxopalmitoyl-CoA  (cytosol)
   Genes: VS_RS00200 and VS_RS04010

2. myristoyl-CoA:acetylCoA C-myristoyltransferase (rxn02804_c0), EC 2.3.1.155, 2.3.1.16
   Acetyl-CoA + Myristoyl-CoA <=> CoA + 3-Oxopalmitoyl-CoA  (cytosol)
   Genes: VS_RS04005 and VS_RS17570 and VS_RS00195

3. Hexanoyl-CoA:acetyl-CoA C-acyltransferase (rxn03248_c0), EC 2.3.1.16
   Acetyl-CoA + Hexanoyl-CoA <=> CoA + 3-Oxooctanoyl-CoA  (cytosol)
   Genes: VS_RS04005 and VS_RS00195 and VS_RS17570

4. (S)-Hydroxyoctanoyl-CoA:NAD+ oxidoreductase (rxn03246_c0), EC 1.1.1.211, 1.1.1.35
   NAD + (S)-Hydroxyoctanoyl-CoA <=> NADH + H+ + 3-Oxooctanoyl-CoA  (cytosol)
   Genes: VS_RS00200 and VS_RS04010

5. (S)-Hydroxydecanoyl-CoA hydro-lyase (rxn03245_c0), EC 4.2.1.17, 4.2.1.74
   (S)-Hydroxydecanoyl-CoA <=> H2O + (2E)-Decenoyl-CoA  (cytosol)
   Genes: VS_RS04010 and VS_RS00200 and VS_RS17190

6. (S)-3-Hydroxydodecanoyl-CoA hydro-lyase (rxn02911_c0), EC 4.2.1.17, 4.2.1.74
   (S)-3-Hydroxydodecanoyl-CoA <=> H2O + (2E)-Dodecenoyl-CoA  (cytosol)
   Genes: VS_RS04010 and VS_RS00200 and VS_RS17190

7. (S)-3-Hydroxytetradecanoyl-CoA:NAD+ oxidoreductase (rxn06777_c0), EC 1.1.1.211, 1.1.1.35
   NAD + (S)-3-Hydroxytetradecanoyl-CoA <=> NADH + H+ + 3-Oxotetradecanoyl-CoA  (cytosol)
   Genes: VS_RS00200 and VS_RS04010

8. Lauroyl-CoA:acetyl-CoA C-acyltransferase (rxn06510_c0), EC 2.3.1.16
   Acetyl-CoA + Lauroyl-CoA <=> CoA + 3-Oxotetradecanoyl-CoA  (cytosol)
   Genes: VS_RS04005 and VS_RS00195 and VS_RS17570

9. (S)-3-Hydroxyhexadecanoyl-CoA hydro-lyase (rxn03240_c0), EC 4.2.1.17, 4.2.1.74
   (S)-3-Hydroxyhexadecanoyl-CoA <=> H2O + (2E)-Hexadecenoyl-CoA  (cytosol)
   Genes: VS_RS04010 and VS_RS00200 and VS_RS17190

10. (S)-Hydroxydecanoyl-CoA:NAD+ oxidoreductase (rxn03244_c0), EC 1.1.1.211, 1.1.1.35
   NAD + (S)-Hydroxydecanoyl-CoA <=> NADH + H+ + 3-Oxodecanoyl-CoA  (cytosol)
   Genes: VS_RS00200 and VS_RS04010

11. Octanoyl-CoA:acetyl-CoA C-acyltransferase (rxn02680_c0), EC 2.3.1.16
   Acetyl-CoA + Octanoyl-CoA <=> CoA + 3-Oxodecanoyl-CoA  (cytosol)
   Genes: VS_RS04005 and VS_RS00195 and VS_RS17570

12. (S)-Hydroxyoctanoyl-CoA hydro-lyase (rxn03247_c0), EC 4.2.1.17, 4.2.1.74
   (S)-Hydroxyoctanoyl-CoA <=> H2O + (2E)-Octenoyl-CoA  (cytosol)
   Genes: VS_RS00200 and VS_RS04010 and VS_RS17190

13. Decanoyl-CoA:acetyl-CoA C-acyltransferase (rxn03243_c0), EC 2.3.1.16
   Acetyl-CoA + Decanoyl-CoA <=> CoA + 3-Oxododecanoyl-CoA  (cytosol)
   Genes: VS_RS04005 and VS_RS17570 and VS_RS00195

14. (S)-3-Hydroxydodecanoyl-CoA:NAD+ oxidoreductase (rxn03242_c0), EC 1.1.1.211, 1.1.1.35
   NAD + (S)-3-Hydroxydodecanoyl-CoA <=> NADH + H+ + 3-Oxododecanoyl-CoA  (cytosol)
   Genes: VS_RS00200 and VS_RS04010

15. (S)-Hydroxyhexanoyl-CoA:NAD+ oxidoreductase (rxn03249_c0), EC 1.1.1.211, 1.1.1.35
   NAD + (S)-Hydroxyhexanoyl-CoA <=> NADH + H+ + 3-Oxohexanoyl-CoA  (cytosol)
   Genes: VS_RS00200 and VS_RS04010

16. butanoyl-CoA:acetyl-CoA C-butanoyltransferase (rxn00874_c0), EC 2.3.1.16, 2.3.1.9
   Acetyl-CoA + Butyryl-CoA <=> CoA + 3-Oxohexanoyl-CoA  (cytosol)
   Genes: (VS_RS04005 and VS_RS17570 and VS_RS00195) or (VS_RS04005 and VS_RS00195 and VS_RS17570)

17. (S)-3-Hydroxytetradecanoyl-CoA hydro-lyase (rxn03241_c0), EC 4.2.1.17, 4.2.1.74
   (S)-3-Hydroxytetradecanoyl-CoA <=> H2O + (2E)-Tetradecenoyl-CoA  (cytosol)
   Genes: VS_RS04010 and VS_RS00200 and VS_RS17190

18. (S)-Hydroxyhexanoyl-CoA hydro-lyase (rxn03250_c0), EC 4.2.1.-, 4.2.1.17, 4.2.1.74
   (S)-Hydroxyhexanoyl-CoA => H2O + (2E)-Hexenoyl-CoA  (cytosol)

Genes: VS_RS00200, VS_RS04010, VS_RS04005, VS_RS00195, VS_RS17570, VS_RS17190